Chloroalkane and chloroalkene degradation - Mesorhizobium sp. AR10
KEGG pathway mesu00625
Organism: Mesorhizobium sp. AR10 (Prokaryotes > Bacteria > Alphaproteobacteria > Mesorhizobium)
Genes are placed on KEGG's reference pathway by orthology. The organism may not use every step.
Only part of this genome's gene assignments is listed here.
Class: Metabolism > Xenobiotics biodegradation and metabolism

Reactions:
* Chloroacetaldehyde => Chloroacetic acid. Chloroacetaldehyde + NAD+ + H2O <=> Chloroacetic acid + NADH + H+ (R05286, EC 1.2.1.3). Catalysed by aldehyde dehydrogenase (NAD+): LHFGNBLO_000650.
* Chloroacetic acid => Glycolate. Chloroacetic acid + H2O <=> Glycolate + Hydrochloric acid (R05287, EC 3.8.1.2). Catalysed by 2-haloacid dehalogenase: LHFGNBLO_005304.
* trans-3-Chloro-2-propene-1-ol => trans-3-Chloroallyl aldehyde. trans-3-Chloro-2-propene-1-ol + NAD+ <=> trans-3-Chloroallyl aldehyde + NADH + H+ (R05233, EC 1.1.1.1). Catalysed by S-(hydroxymethyl)glutathione dehydrogenase / alcohol dehydrogenase: LHFGNBLO_003655; alcohol dehydrogenase, propanol-preferring: adhP (LHFGNBLO_005689).
* trans-3-Chloroallyl aldehyde => trans-3-Chloroacrylic acid. trans-3-Chloroallyl aldehyde + H2O <=> trans-3-Chloroacrylic acid + 2 H+ (R05237, EC 1.2.1.3). Catalysed by aldehyde dehydrogenase (NAD+): LHFGNBLO_000650.
* cis-3-Chloro-2-propene-1-ol => cis-3-Chloroallyl aldehyde. cis-3-Chloro-2-propene-1-ol + NAD+ <=> cis-3-Chloroallyl aldehyde + NADH + H+ (R05234, EC 1.1.1.1). Catalysed by S-(hydroxymethyl)glutathione dehydrogenase / alcohol dehydrogenase: LHFGNBLO_003655; alcohol dehydrogenase, propanol-preferring: adhP.
* cis-3-Chloroallyl aldehyde => cis-3-Chloroacrylic acid. cis-3-Chloroallyl aldehyde + H2O <=> cis-3-Chloroacrylic acid + 2 H+ (R05238, EC 1.2.1.3). Catalysed by aldehyde dehydrogenase (NAD+): LHFGNBLO_000650.
* Acetylene => Ethylene. Acetylene + Reduced ferredoxin + 2 H+ + ATP + H2O <=> Ethylene + Oxidized ferredoxin + ADP + Orthophosphate (R05496, EC 1.18.6.1). Catalysed by nitrogenase molybdenum-iron protein alpha chain: nifD (LHFGNBLO_006547); nitrogenase iron protein NifH: nifH (LHFGNBLO_006546).
